1307.4627 (emmamglass/PATHGENN): Aminobenzoate degradation
Organism: Streptococcus suis
6 reactions and 7 genes.
The model file names no subsystems; reactions are grouped by the subsystem or pathway that their identifiers have in BiGG, VMH, KEGG or MetaCyc, so a group may be only a fragment of its pathway.
The model names genes by KEGG entries, such as bhm:D558_0941. These are probably homologs, not this organism's own genes.

reaction | equation | compartment | EC | gene rule | PMID
rxn07479_c: (S)-2-Hydroxy-2-Phenylacetate:Acceptor 2-Oxidoreductase | FMN + (S)-Mandelate <-> FMNH2 + Benzoylformate | cytosol | 1.1.99.31 | bhm:D558_0941 | -
rxn03869_c: Acylamide aminohydrolase | Benzamide + H2O -> Benzoate + NH3 | cytosol | 3.5.1.4 | lagg:B0E33_10030 or vei:Veis_0353 or ssut:TL13_0337 | -
rxn27618_c: 4-Nitrophenylphosphatase | 4-Nitrophenyl phosphate + H2O <-> PNP + Phosphate | cytosol | 3.1.3.1, 3.1.3.2, 3.1.3.41 | ssut:TL13_1249 | -
rxn01034_c: Benzoyl phosphate phosphohydrolase | Benzoyl phosphate + H2O -> Phosphate + H+ + Benzoate | cytosol | 3.6.1.7 | srp:SSUST1_1602 | -
rxn03969_c: vanillin:NAD oxidoreductase | Vanillin + H2O + NAD <-> Vanillate + NADH + 2 H+ | cytosol | 1.2.1.67 | pstg:E8M01_18255 | -
rxn03882_c: rxn03882 | Phenylphosphate + H2O + CO2 -> Phosphate + H+ + 4-Hydroxybenzoate | cytosol | 6.4.1.- | - | -